Pyrimidine metabolism in Leptospira borgpetersenii
Subsystem of 174.80 (emmamglass/PATHGENN), a genome-scale metabolic model of Leptospira borgpetersenii. It holds 41 reactions and 33 genes.
The model file names no subsystems; reactions are grouped by the subsystem or pathway that their identifiers have in BiGG, VMH, KEGG or MetaCyc, so a group may be only a fragment of its pathway.
The model names genes by KEGG entries, such as pib:BBD41_29180. These are probably homologs, not this organism's own genes.

1. 5'-Nucleotidase (Dcmp) (rxn29952_c), EC 3.1.3.-, 3.1.3.5
   dCMP + H2O -> Phosphate + Deoxycytidine  (cytosol)
   Genes: pib:BBD41_29180 or lbj:LBJ_2481

2. Deoxycytidine aminohydrolase (rxn01800_c), EC 3.5.4.14, 3.5.4.5
   Deoxycytidine + H2O + H+ <-> Deoxyuridine + NH3  (cytosol)
   Genes: dau:Daud_2046

3. Cytidine-5'-Monophosphate Phosphohydrolase (rxn32982_c), EC 3.1.3.5, 3.1.3.91
   H2O + CMP -> Phosphate + Cytidine  (cytosol)
   Genes: pib:BBD41_29180 or lbj:LBJ_2481

4. Cytidine Deaminase (rxn33463_c), EC 3.5.4.5
   Cytidine + H2O + H+ <-> Uridine + NH3  (cytosol)
   Genes: dau:Daud_2046

5. Uridine:Phosphate Alpha-D-Ribosyltransferase (rxn01366_c), EC 2.4.2.2, 2.4.2.3
   Phosphate + Uridine <-> Uracil + Ribose 1-phosphate  (cytosol)
   Genes: lbj:LBJ_2734

6. Cytidine:orthophosphate alpha-D-ribosyltransferase (rxn01648_c), EC 2.4.2.2
   Cytosine + Ribose 1-phosphate -> Phosphate + Cytidine  (cytosol)
   Genes: lbj:LBJ_2734

7. ATP:UDP phosphotransferase (rxn33550_c), EC 2.7.4.6
   ATP + UDP <-> ADP + UTP  (cytosol)
   Genes: lbj:LBJ_2883

8. Uridine triphosphate pyrophosphohydrolase (rxn00463_c), EC 3.6.1.19, 3.6.1.8
   H2O + UTP -> PPi + 2 H+ + UMP  (cytosol)
   Genes: bsun:A4G13_10170

9. Rxnqt-4150 (rxn31059_c), EC 3.1.3.5
   H2O + UMP -> Phosphate + Uridine  (cytosol)
   Genes: pib:BBD41_29180 or lbj:LBJ_2481

10. Ump Kinase (rxn32095_c), EC 2.7.4.14, 2.7.4.22, 2.7.4.4
   ATP + H+ + UMP <-> ADP + UDP  (cytosol)
   Genes: lbj:LBJ_0906 or lbj:LBJ_0935

11. CTP synthase (rxn33242_c), EC 6.3.4.2
   H2O + ATP + L-Glutamine + UTP -> ADP + Phosphate + L-Glutamate + CTP + 2 H+  (cytosol)
   Genes: hhm:BN341_18130 or lbj:LBJ_1451

12. ATP:CDP phosphotransferase (rxn32981_c), EC 2.7.4.6
   ATP + CDP <-> ADP + CTP  (cytosol)
   Genes: lbj:LBJ_2883

13. Ctp Diphosphohydrolase (Diphosphate-Forming) (rxn00367_c), EC 3.6.1.-, 3.6.1.65, 3.6.1.8
   CTP + H2O -> PPi + CMP + 2 H+  (cytosol)
   Genes: bsun:A4G13_10170

14. Utp:Ammonia Ligase (Adp-Forming) (rxn32058_c), EC 6.3.4.2
   ATP + NH3 + UTP -> ADP + Phosphate + CTP + 2 H+  (cytosol)
   Genes: hhm:BN341_18130 or lbj:LBJ_1451

15. Atp:2'-Deoxy-5-Hydroxymethylcytidine-5'-Diphosphate Phosphotransferase (rxn00107_c), EC 2.7.4.6
   2'-Deoxy-5-hydroxymethylcytidine-5'-diphosphate + ATP <-> 2'-Deoxy-5-hydroxymethylcytidine-5'-triphosphate + ADP  (cytosol)
   Genes: lbj:LBJ_2883

16. Udpglucose Pyrophosphohydrolase (rxn29978_c), EC 3.6.1.45, 3.6.1.8, 3.6.1.9
   H2O + UDP-glucose -> Glucose-1-phosphate + 2 H+ + UMP  (cytosol)
   Genes: bsun:A4G13_10170

17. 5-Methylcytosine aminohydrolase (rxn01025_c), EC 3.5.4.1
   5-Methylcytosine + H2O + H+ <-> Thymine + NH3  (cytosol)
   Genes: lil:LA_4330

18. Thymidine:Phosphate Deoxy-Alpha-D-Ribosyltransferase (rxn01146_c), EC 2.4.2.2, 2.4.2.4
   Phosphate + Thymidine <-> deoxyribose-1-phosphate + Thymine  (cytosol)
   Genes: lbj:LBJ_2734

19. Cytosine aminohydrolase (rxn00717_c), EC 3.5.4.1
   H2O + H+ + Cytosine -> NH3 + Uracil  (cytosol)
   Genes: lil:LA_4330

20. ODCase (rxn38244_c), EC 4.1.1.23
   Orotidylic acid + H+ -> CO2 + UMP  (cytosol)
   Genes: lbl:LBL_4241

21. Cytidylate Kinase (rxn27766_c), EC 2.7.4.14, 2.7.4.25
   ATP + CMP + H+ <-> ADP + CDP  (cytosol)
   Genes: lbj:LBJ_0935

22. 2'-Deoxycytidine diphosphate:oxidized-thioredoxin 2'-oxidoreductase (rxn30430_c), EC 1.17.4.1
   CDP + trdrd <-> H2O + dCDP + trdox  (cytosol)
   Genes: lbj:LBJ_1270

23. Dcdp Phosphotransferase (rxn32308_c), EC 2.7.4.6
   dCDP + ATP <-> dCTP + ADP  (cytosol)
   Genes: lbj:LBJ_2883

24. Cytidylate Kinase (rxn28376_c), EC 2.7.4.14, 2.7.4.25
   ATP + H+ + dCMP <-> ADP + dCDP  (cytosol)
   Genes: lbj:LBJ_0935

25. Thioredoxin Reductase (Nadph) (rxn32758_c), EC 1.6.4.5, 1.8.1.9
   NADPH + H+ + trdox <-> NADP + trdrd  (cytosol)
   Genes: mjl:Mjls_5689 or lbj:LBJ_1491 or hhb:Hhub_2575 or pmeg:FNZ07_19630 or cpau:EHF44_24830

26. 2'-Deoxyuridine 5'-diphosphate:oxidized-thioredoxin (rxn30431_c), EC 1.17.4.1
   UDP + trdrd <-> H2O + dUDP + trdox  (cytosol)
   Genes: lbj:LBJ_1270

27. Dudp Phosphotransferase (rxn33340_c), EC 2.7.4.6
   dUDP + ATP <-> dUTP + ADP  (cytosol)
   Genes: lbj:LBJ_2883

28. Dutp Pyrophosphatase (rxn32257_c), EC 3.6.1.19, 3.6.1.23
   H2O + dUTP -> PPi + 2 H+ + dUMP  (cytosol)
   Genes: lbj:LBJ_2235 or lbj:LBJ_2875

29. 5'-Nucleotidase (Dump) (rxn29956_c), EC 3.1.3.5
   dUMP + H2O -> Phosphate + Deoxyuridine  (cytosol)
   Genes: pib:BBD41_29180 or lbj:LBJ_2481

30. 5,10-Methylenetetrahydrofolate:dUMP C-methyltransferase (rxn32556_c), EC 2.1.1.45
   5-10-Methylenetetrahydrofolate + dUMP -> dTMP + Dihydrofolate  (cytosol)
   Genes: lbj:LBJ_0746

31. 5'-nucleotidase (dTMP) (rxn29955_c), EC 3.1.3.35, 3.1.3.5
   dTMP + H2O -> Thymidine + Phosphate  (cytosol)
   Genes: pib:BBD41_29180 or lbj:LBJ_2481

32. 5,10-Methylenetetrahydrofolate,Nadph:Dump C-Methyltransferase (rxn04464_c), EC 2.1.1.148
   5-10-Methylenetetrahydrofolate + dUMP + FADH2 <-> FAD + Tetrahydrofolate + dTMP  (cytosol)
   Genes: cpas:Clopa_4535

33. Thymidylate Kinase (rxn33672_c), EC 2.7.4.12, 2.7.4.13, 2.7.4.9
   ATP + H+ + dTMP <-> ADP + dTDP  (cytosol)
   Genes: lbl:LBL_2320

34. Dtdp Phosphotransferase (rxn32898_c), EC 2.7.4.6
   dTDP + ATP <-> TTP + ADP  (cytosol)
   Genes: lbj:LBJ_2883

35. ATP:dUMP phosphotransferase (rxn30447_c), EC 2.7.4.4, 2.7.4.9
   ATP + H+ + dUMP <-> ADP + dUDP  (cytosol)
   Genes: lbl:LBL_2320

36. 3-Hydroxypropionate:Nadp+ Oxidoreductase (rxn16149_c), EC 1.1.1.-, 1.1.1.298
   Hydracrylic acid + NADP <-> 3-Oxopropanoate + NADPH + H+  (cytosol)
   Genes: bhp:BHAMNSH16_09260

37. CARBPSYN-RXN (rxn38060_c), EC 6.3.5.5
   H2O + 2 ATP + L-Glutamine + H2CO3 -> 2 ADP + Phosphate + L-Glutamate + 2 H+ + Carbamoylphosphate  (cytosol)
   Genes: lbl:LBL_2304 or ctc:CTC_01706 or lbj:LBJ_2119 or hwc:Hqrw_3371 or haxi:HAALTHF_04080n

38. ASPCARBTRANS-RXN (rxn35448_c), EC 2.1.3.2
   L-Aspartate + Carbamoylphosphate -> Phosphate + H+ + N-Carbamoyl-L-aspartate  (cytosol)
   Genes: lbj:LBJ_0731

39. Dihydroorotase (rxn35449_c), EC 3.5.2.3
   N-Carbamoyl-L-aspartate + H+ <-> S-Dihydroorotate + H2O  (cytosol)
   Genes: lbj:LBJ_2850

40. (S)-dihydroorotate:quinone oxidoreductase (rxn31423_c), EC 1.3.5.2
   S-Dihydroorotate + Chinone <-> Orotate + Quinol  (cytosol)
   Genes: lbj:LBJ_2928

41. OPRT (rxn38243_c), EC 2.4.2.10
   PPi + H+ + Orotidylic acid <-> PRPP + Orotate  (cytosol)
   Genes: lbj:LBJ_2101

Genes: dau:Daud_2046, pib:BBD41_29180, lbj:LBJ_2481, lbj:LBJ_2883, lbj:LBJ_2734, lbj:LBJ_2235, lbj:LBJ_2875, bsun:A4G13_10170, lil:LA_4330, lbj:LBJ_0906, lbj:LBJ_0935, lbj:LBJ_0746, cpas:Clopa_4535, mjl:Mjls_5689, lbj:LBJ_1491, hhb:Hhub_2575, pmeg:FNZ07_19630, cpau:EHF44_24830, lbj:LBJ_2850, lbl:LBL_4241, lbj:LBJ_2928, hhm:BN341_18130, lbj:LBJ_1451, bhp:BHAMNSH16_09260, lbl:LBL_2304, ctc:CTC_01706, lbj:LBJ_2119, hwc:Hqrw_3371, haxi:HAALTHF_04080n, lbj:LBJ_0731, lbj:LBJ_2101, lbl:LBL_2320, lbj:LBJ_1270